A KEGG organism pathway
Organism: Flavobacterium sp. CFS9 (Prokaryotes > Bacteria > Bacteroidota > Flavobacterium)
Derived from the reference map by orthology, which does not show that the pathway is active here.
Only part of this genome's gene assignments is listed here.

## Reaction sequence 1 (genes listed for only part of it)
1) 5-Phospho-alpha-D-ribose 1-diphosphate <=> 1-(5-Phospho-D-ribosyl)-ATP. 1-(5-Phospho-D-ribosyl)-ATP + Diphosphate <=> ATP + 5-Phospho-alpha-D-ribose 1-diphosphate (R01071, EC 2.4.2.17). Catalysed by ATP phosphoribosyltransferase: hisG (CFS9_36050).
2) 1-(5-Phospho-D-ribosyl)-ATP => Phosphoribosyl-AMP. Reaction R04035.
3) Phosphoribosyl-AMP => 5-(5-Phospho-D-ribosylaminoformimino)-1-(5-phosphoribosyl)-imidazole-4-carboxamide. Reaction R04037.
4) 5-(5-Phospho-D-ribosylaminoformimino)-1-(5-phosphoribosyl)-imidazole-4-carboxamide => N-(5'-Phospho-D-1'-ribulosylformimino)-5-amino-1-(5''-phospho-D-ribosyl)-4-imidazolecarboxamide. Reaction R04640.
5) N-(5'-Phospho-D-1'-ribulosylformimino)-5-amino-1-(5''-phospho-D-ribosyl)-4-imidazolecarboxamide => D-erythro-1-(Imidazol-4-yl)glycerol 3-phosphate. N-(5'-Phospho-D-1'-ribulosylformimino)-5-amino-1-(5''-phospho-D-ribosyl)-4-imidazolecarboxamide + L-Glutamine <=> D-erythro-1-(Imidazol-4-yl)glycerol 3-phosphate + 1-(5'-Phosphoribosyl)-5-amino-4-imidazolecarboxamide + L-Glutamate (R04558, EC 4.3.2.10). Catalysed by imidazole glycerol-phosphate synthase subunit HisH: hisH (CFS9_36010).
6) D-erythro-1-(Imidazol-4-yl)glycerol 3-phosphate => 3-(Imidazol-4-yl)-2-oxopropyl phosphate. D-erythro-1-(Imidazol-4-yl)glycerol 3-phosphate <=> 3-(Imidazol-4-yl)-2-oxopropyl phosphate + H2O (R03457, EC 4.2.1.19). Catalysed by imidazoleglycerol-phosphate dehydratase / histidinol-phosphatase: hisB (CFS9_36020).
7) 3-(Imidazol-4-yl)-2-oxopropyl phosphate <=> L-Histidinol phosphate. L-Histidinol phosphate + 2-Oxoglutarate <=> 3-(Imidazol-4-yl)-2-oxopropyl phosphate + L-Glutamate (R03243, EC 2.6.1.9). Catalysed by histidinol-phosphate aminotransferase: CFS9_08280, hisC_1 (CFS9_36030), hisC_2 (CFS9_39660).
8) L-Histidinol phosphate => L-Histidinol. L-Histidinol phosphate + H2O <=> L-Histidinol + Orthophosphate (R03013, EC 3.1.3.15). Catalysed by imidazoleglycerol-phosphate dehydratase / histidinol-phosphatase: hisB.
9) L-Histidinol => L-Histidinal. L-Histidinol + NAD+ <=> L-Histidinal + NADH + H+ (R03012, EC 1.1.1.23). Catalysed by histidinol dehydrogenase: hisD (CFS9_36040).
10) L-Histidinal => L-Histidine. L-Histidinal + H2O + NAD+ <=> L-Histidine + NADH + H+ (R01163, EC 1.1.1.23). Catalysed by histidinol dehydrogenase: hisD.

## Further reactions
4-Imidazolone-5-propanoate => N-Formimino-L-glutamate. 4-Imidazolone-5-propanoate + H2O <=> N-Formimino-L-glutamate (R02288, EC 3.5.2.7). Catalysed by imidazolonepropionase: hutI (CFS9_00950).
Imidazole-4-acetaldehyde => Imidazole-4-acetate. Imidazole-4-acetaldehyde + NAD+ + H2O <=> Imidazole-4-acetate + NADH + H+ (R04065, EC 1.2.1.3). Catalysed by aldehyde dehydrogenase (NAD+): CFS9_02090.

The pathway described above: Histidine metabolism - Flavobacterium sp. CFS9
KEGG pathway flq00340
Class: Metabolism > Amino acid metabolism

## Modules complete in this genome
Histidine biosynthesis, PRPP => histidine (M00026)
